# 2-Oxocarboxylic acid metabolism - Corynebacterium pseudotuberculosis PAT10
KEGG pathway cpz01210
Organism: Corynebacterium pseudotuberculosis PAT10 (Prokaryotes > Bacteria > Actinomycetota > Corynebacterium)
Projected from a reference pathway through KEGG orthologs, so not all of it need apply to this organism.
Class: Pathway map

2-Oxocarboxylic acids, also called 2-oxo acids and alpha-keto acids, are the most elementary set of metabolites that includes pyruvate (2-oxopropanoate), 2-oxobutanoate, oxaloacetate (2-oxosuccinate) and 2-oxoglutarate. This diagram illustrates the architecture of chain extension and modification reaction modules for 2-oxocarboxylic acids. The chain extension module RM001 is a tricarboxylic pathway where acetyl-CoA derived carbon is used to extend the chain length by one. The chain modification modules RM002 (including RM032) and RM033, together with a reductive amination step (RC00006 or RC00036), generate basic and branched-chain amino acids, respectively. The modification module RM030 is used in the biosynthesis of glucosinolates, a class of plant secondary metabolites, for conversion to oxime followed by addition of thio-glucose moiety. Furthermore, the chain extension from 2-oxoadipate to 2-oxosuberate is followed by coenzyme B biosynthesis in methonogenic archaea.

## Citrate cycle, first carbon oxidation, oxaloacetate => 2-oxoglutarate (module M00010, complete in this genome)
Step 1: Oxaloacetate + Acetyl-CoA => Citrate. Citrate + CoA <=> Acetyl-CoA + H2O + Oxaloacetate (R00351, EC 2.3.3.1). Catalysed by citrate synthase: gltA (CpPAT10_0606).
Step 2: Citrate => Isocitrate. Citrate <=> cis-Aconitate + H2O (R01325, EC 4.2.1.3). Catalysed by aconitate hydratase A / 2-methylisocitrate dehydratase: acnA (CpPAT10_1074). Then: Isocitrate <=> cis-Aconitate + H2O (R01900, EC 4.2.1.3). Catalysed by aconitate hydratase A / 2-methylisocitrate dehydratase: acnA. Alternatively: Citrate <=> Isocitrate (R01324, EC 4.2.1.3). Catalysed by aconitate hydratase A / 2-methylisocitrate dehydratase: acnA.
Step 3: Isocitrate => 2-Oxoglutarate. Isocitrate + NADP+ <=> Oxalosuccinate + NADPH + H+ (R01899, EC 1.1.1.42). Catalysed by isocitrate dehydrogenase: icd (CpPAT10_0461). Then: Oxalosuccinate <=> 2-Oxoglutarate + CO2 (R00268, EC 1.1.1.42). Catalysed by isocitrate dehydrogenase: icd. Alternatively: Isocitrate + NADP+ <=> 2-Oxoglutarate + CO2 + NADPH + H+ (R00267, EC 1.1.1.42). Catalysed by isocitrate dehydrogenase: icd.

## Ornithine biosynthesis, glutamate => ornithine (module M00028, complete in this genome)
Step 1: L-Glutamate => N-Acetyl-L-glutamate. Acetyl-CoA + L-Glutamate <=> CoA + N-Acetyl-L-glutamate (R00259, EC 2.3.1.1). Catalysed by glutamate N-acetyltransferase / amino-acid N-acetyltransferase: argJ (CpPAT10_0947); N-acetylglutamate synthase: CpPAT10_1825.
Step 2: N-Acetyl-L-glutamate => N-Acetyl-L-glutamate 5-phosphate. ATP + N-Acetyl-L-glutamate <=> ADP + N-Acetyl-L-glutamate 5-phosphate (R02649, EC 2.7.2.8). Catalysed by acetylglutamate kinase: argB (CpPAT10_0948).
Step 3: N-Acetyl-L-glutamate 5-phosphate => N-Acetyl-L-glutamate 5-semialdehyde. N-Acetyl-L-glutamate 5-semialdehyde + Orthophosphate + NADP+ <=> N-Acetyl-L-glutamate 5-phosphate + NADPH + H+ (R03443, EC 1.2.1.38). Catalysed by N-acetyl-gamma-glutamyl-phosphate reductase: argC (CpPAT10_0946a).
Step 4: N-Acetyl-L-glutamate 5-semialdehyde => N-Acetylornithine. N-Acetylornithine + 2-Oxoglutarate <=> N-Acetyl-L-glutamate 5-semialdehyde + L-Glutamate (R02283, EC 2.6.1.11). Catalysed by acetylornithine/N-succinyldiaminopimelate aminotransferase: argD (CpPAT10_0949).
Step 5: N-Acetylornithine => L-Ornithine. N-Acetylornithine + L-Glutamate <=> L-Ornithine + N-Acetyl-L-glutamate (R02282, EC 2.3.1.35). Catalysed by glutamate N-acetyltransferase / amino-acid N-acetyltransferase: argJ.

## Leucine biosynthesis, 2-oxoisovalerate => 2-oxoisocaproate (module M00432, complete in this genome)
Step 1: 3-Methyl-2-oxobutanoic acid + Acetyl-CoA => alpha-Isopropylmalate. alpha-Isopropylmalate + CoA <=> Acetyl-CoA + 3-Methyl-2-oxobutanoic acid + H2O (R01213, EC 2.3.3.13). Catalysed by 2-isopropylmalate synthase: leuA (CpPAT10_0161).
Step 2: alpha-Isopropylmalate => (2R,3S)-3-Isopropylmalate. alpha-Isopropylmalate <=> 2-Isopropylmaleate + H2O (R03968, EC 4.2.1.33). Catalysed by 3-isopropylmalate/(R)-2-methylmalate dehydratase large subunit: leuC (CpPAT10_0907); 3-isopropylmalate/(R)-2-methylmalate dehydratase small subunit: leuD (CpPAT10_0908). Then: (2R,3S)-3-Isopropylmalate <=> 2-Isopropylmaleate + H2O (R04001, EC 4.2.1.33). Catalysed by 3-isopropylmalate/(R)-2-methylmalate dehydratase large subunit: leuC; 3-isopropylmalate/(R)-2-methylmalate dehydratase small subunit: leuD.
Step 3: (2R,3S)-3-Isopropylmalate => 4-Methyl-2-oxopentanoate. (2R,3S)-3-Isopropylmalate + NAD+ <=> (2S)-2-Isopropyl-3-oxosuccinate + NADH + H+ (R04426, EC 1.1.1.85). Catalysed by 3-isopropylmalate dehydrogenase: leuB (CpPAT10_0896). Then: 4-Methyl-2-oxopentanoate + CO2 <=> (2S)-2-Isopropyl-3-oxosuccinate (R01652). Non-enzymatic.

## Valine/isoleucine biosynthesis, pyruvate => valine / 2-oxobutanoate => isoleucine (module M00019, partly present)
Step 1: Pyruvate => (S)-2-Acetolactate. (S)-2-Acetolactate + CO2 <=> 2 Pyruvate (R00226, EC 2.2.1.6). Catalysed by acetolactate synthase I/III small subunit: ilvH (CpPAT10_0890).
Step 2: (S)-2-Acetolactate <=> 3-Hydroxy-3-methyl-2-oxobutanoic acid (R05071, EC 1.1.1.86). Catalysed by ketol-acid reductoisomerase: ilvC (CpPAT10_0891).
Step 3: 3-Hydroxy-3-methyl-2-oxobutanoic acid => (R)-2,3-Dihydroxy-3-methylbutanoate. (R)-2,3-Dihydroxy-3-methylbutanoate + NADP+ <=> 3-Hydroxy-3-methyl-2-oxobutanoic acid + NADPH + H+ (R04440, EC 1.1.1.86). Catalysed by ketol-acid reductoisomerase: ilvC.
Alternative to steps 2-3: (S)-2-Acetolactate => (R)-2,3-Dihydroxy-3-methylbutanoate. (R)-2,3-Dihydroxy-3-methylbutanoate + NADP+ <=> (S)-2-Acetolactate + NADPH + H+ (R04439, EC 1.1.1.86). Catalysed by ketol-acid reductoisomerase: ilvC.
Step 4: (R)-2,3-Dihydroxy-3-methylbutanoate => 3-Methyl-2-oxobutanoic acid. (R)-2,3-Dihydroxy-3-methylbutanoate <=> 3-Methyl-2-oxobutanoic acid + H2O (R04441, EC 4.2.1.9). Catalysed by dihydroxy-acid dehydratase: ilvD (CpPAT10_0885).
Step 5: 3-Methyl-2-oxobutanoic acid <=> L-Valine. L-Valine + 2-Oxoglutarate <=> 3-Methyl-2-oxobutanoic acid + L-Glutamate (R01214, EC 2.6.1.42). Catalysed by branched-chain amino acid aminotransferase: ilvE (CpPAT10_1429).
Step 6: New starting compound: 2-Oxobutanoate => (S)-2-Aceto-2-hydroxybutanoate. Pyruvate + 2-Oxobutanoate <=> (S)-2-Aceto-2-hydroxybutanoate + CO2 (R08648, EC 2.2.1.6). Catalysed by acetolactate synthase I/III small subunit: ilvH.
Step 7: (S)-2-Aceto-2-hydroxybutanoate <=> (R)-3-Hydroxy-3-methyl-2-oxopentanoate (R05069, EC 1.1.1.86). Catalysed by ketol-acid reductoisomerase: ilvC.
Step 8: (R)-3-Hydroxy-3-methyl-2-oxopentanoate => (R)-2,3-Dihydroxy-3-methylpentanoate. (R)-2,3-Dihydroxy-3-methylpentanoate + NADP+ <=> (R)-3-Hydroxy-3-methyl-2-oxopentanoate + NADPH + H+ (R05068, EC 1.1.1.86). Catalysed by ketol-acid reductoisomerase: ilvC.
Step 9: (R)-2,3-Dihydroxy-3-methylpentanoate => (S)-3-Methyl-2-oxopentanoic acid. (R)-2,3-Dihydroxy-3-methylpentanoate <=> (S)-3-Methyl-2-oxopentanoic acid + H2O (R05070, EC 4.2.1.9). Catalysed by dihydroxy-acid dehydratase: ilvD.
Step 10: (S)-3-Methyl-2-oxopentanoic acid <=> L-Isoleucine. L-Isoleucine + 2-Oxoglutarate <=> (S)-3-Methyl-2-oxopentanoic acid + L-Glutamate (R02199, EC 2.6.1.42). Catalysed by branched-chain amino acid aminotransferase: ilvE.

## Isoleucine biosynthesis, pyruvate => 2-oxobutanoate (module M00535, partly present)
Step 1: Pyruvate => (R)-2-Methylmalate. Reaction R07399. No gene is listed for this step.
Step 2: (R)-2-Methylmalate => 2-Methylmaleate. (R)-2-Methylmalate <=> 2-Methylmaleate + H2O (R03896, EC 4.2.1.35). Catalysed by 3-isopropylmalate/(R)-2-methylmalate dehydratase large subunit: leuC; 3-isopropylmalate/(R)-2-methylmalate dehydratase small subunit: leuD.
Step 3: 2-Methylmaleate => D-erythro-3-Methylmalate. 2-Methylmaleate + H2O <=> D-erythro-3-Methylmalate (R03898, EC 4.2.1.35). Catalysed by 3-isopropylmalate/(R)-2-methylmalate dehydratase large subunit: leuC; 3-isopropylmalate/(R)-2-methylmalate dehydratase small subunit: leuD.
Step 4: D-erythro-3-Methylmalate => 2-Oxobutanoate. 2-Oxobutanoate + CO2 + NADH + H+ <=> D-erythro-3-Methylmalate + NAD+ (R00994, EC 1.1.1.85). Catalysed by 3-isopropylmalate dehydrogenase: leuB.

## Further reactions
L-Aspartate => 4-Phospho-L-aspartate. ATP + L-Aspartate <=> ADP + 4-Phospho-L-aspartate (R00480, EC 2.7.2.4). Catalysed by aspartate kinase: lysC (CpPAT10_0172).
4-Phospho-L-aspartate => L-Aspartate 4-semialdehyde. L-Aspartate 4-semialdehyde + Orthophosphate + NADP+ <=> 4-Phospho-L-aspartate + NADPH + H+ (R02291, EC 1.2.1.11). Catalysed by aspartate-semialdehyde dehydrogenase: asd (CpPAT10_0174).
2-Oxoglutarate <=> L-Glutamate. L-Alanine + 2-Oxoglutarate <=> Pyruvate + L-Glutamate (R00258, EC 2.6.1.2). Catalysed by alanine-synthesizing transaminase: aspC (CpPAT10_1931).
2-Oxoglutarate => Succinyl-CoA. 2-Oxoglutarate + CoA + NAD+ <=> Succinyl-CoA + CO2 + NADH + H+ (R08549, EC 1.2.1.105). Catalysed by dihydrolipoyl dehydrogenase: lpd (CpPAT10_0245); multifunctional 2-oxoglutarate metabolism enzyme: odhA (CpPAT10_0796).
2-Oxoadipate => Glutaryl-CoA. 2-Oxoadipate + CoA + NAD+ <=> Glutaryl-CoA + CO2 + NADH + H+ (R01933, EC 1.2.1.-). Catalysed by dihydrolipoyl dehydrogenase: lpd.
Pyruvate => Acetyl-CoA. Pyruvate + CoA + NAD+ <=> Acetyl-CoA + CO2 + NADH + H+ (R00209, EC 1.2.1.104). Catalysed by pyruvate dehydrogenase E1 component: aceE (CpPAT10_1498); dihydrolipoyl dehydrogenase: lpd.
(S)-2-Acetolactate => (R)-Acetoin. (S)-2-Acetolactate <=> (R)-Acetoin + CO2 (R02948, EC 4.1.1.5). Catalysed by acetolactate decarboxylase: alsD (CpPAT10_0785).
3-Methyl-2-oxobutanoic acid => 2-Methylpropanoyl-CoA. 3-Methyl-2-oxobutanoic acid + CoA + NAD+ <=> 2-Methylpropanoyl-CoA + CO2 + NADH + H+ (R01210, EC 1.2.1.25). Catalysed by dihydrolipoyl dehydrogenase: lpd.
2-Oxobutanoate <=> (S)-2-Aminobutanoate. (S)-2-Aminobutanoate + 2-Oxoglutarate <=> 2-Oxobutanoate + L-Glutamate (R10991, EC 2.6.1.42). Catalysed by branched-chain amino acid aminotransferase: ilvE.
(S)-3-Methyl-2-oxopentanoic acid => (S)-2-Methylbutanoyl-CoA. (S)-3-Methyl-2-oxopentanoic acid + CoA + NAD+ <=> (S)-2-Methylbutanoyl-CoA + CO2 + NADH + H+ (R03171, EC 1.2.1.25). Catalysed by dihydrolipoyl dehydrogenase: lpd.
alpha-Isopropylmalate => (2R,3S)-3-Isopropylmalate. (2R,3S)-3-Isopropylmalate <=> alpha-Isopropylmalate (R10170, EC 4.2.1.33). Catalysed by 3-isopropylmalate/(R)-2-methylmalate dehydratase large subunit: leuC; 3-isopropylmalate/(R)-2-methylmalate dehydratase small subunit: leuD.
(2R,3S)-3-Isopropylmalate => 4-Methyl-2-oxopentanoate. (2R,3S)-3-Isopropylmalate + NAD+ <=> 4-Methyl-2-oxopentanoate + CO2 + NADH + H+ (R10052, EC 1.1.1.85). Catalysed by 3-isopropylmalate dehydrogenase: leuB.
4-Methyl-2-oxopentanoate <=> L-Leucine. L-Leucine + 2-Oxoglutarate <=> 4-Methyl-2-oxopentanoate + L-Glutamate (R01090, EC 2.6.1.42). Catalysed by branched-chain amino acid aminotransferase: ilvE.
4-Methyl-2-oxopentanoate => 3-Methylbutanoyl-CoA. 4-Methyl-2-oxopentanoate + CoA + NAD+ <=> 3-Methylbutanoyl-CoA + CO2 + NADH + H+ (R01651, EC 1.2.1.25). Catalysed by dihydrolipoyl dehydrogenase: lpd.
2-(2'-Methylthio)ethylmalic acid <=> 3-(2'-Methylthio)ethylmalic acid (R08620, EC 4.2.1.170). Catalysed by 3-isopropylmalate/(R)-2-methylmalate dehydratase large subunit: leuC.
Links 2-Oxo-5-methylthiopentanoic acid and Homomethionine. 2-Oxo-5-methylthiopentanoic acid + L-Amino acid <=> Homomethionine + 2-Oxo acid (R08622, EC 2.6.1.-). Catalysed by branched-chain amino acid aminotransferase: ilvE.
2-(3'-Methylthio)propylmalic acid <=> 3-(3'-Methylthio)propylmalic acid (R08624, EC 4.2.1.170). Catalysed by 3-isopropylmalate/(R)-2-methylmalate dehydratase large subunit: leuC.
Links 2-Oxo-6-methylthiohexanoic acid and Dihomomethionine. 2-Oxo-6-methylthiohexanoic acid + L-Amino acid <=> Dihomomethionine + 2-Oxo acid (R08626, EC 2.6.1.-). Catalysed by branched-chain amino acid aminotransferase: ilvE.
2-(4'-Methylthio)butylmalic acid <=> 3-(4'-Methylthio)butylmalic acid (R08628, EC 4.2.1.170). Catalysed by 3-isopropylmalate/(R)-2-methylmalate dehydratase large subunit: leuC.
2-(5'-Methylthio)pentylmalic acid <=> 3-(5'-Methylthio)pentylmalic acid (R08634, EC 4.2.1.170). Catalysed by 3-isopropylmalate/(R)-2-methylmalate dehydratase large subunit: leuC.
2-(6'-Methylthio)hexylmalic acid <=> 3-(6'-Methylthio)hexylmalic acid (R08641, EC 4.2.1.170). Catalysed by 3-isopropylmalate/(R)-2-methylmalate dehydratase large subunit: leuC.
2-(7'-Methylthio)heptylmalic acid <=> 3-(7'-Methylthio)heptylmalic acid (R08645, EC 4.2.1.170). Catalysed by 3-isopropylmalate/(R)-2-methylmalate dehydratase large subunit: leuC.

## Modules complete in this genome
Ornithine biosynthesis, glutamate => ornithine (M00028)
Citrate cycle, first carbon oxidation, oxaloacetate => 2-oxoglutarate (M00010)
Citrate cycle, second carbon oxidation, 2-oxoglutarate => oxaloacetate (M00011)
Leucine biosynthesis, 2-oxoisovalerate => 2-oxoisocaproate (M00432)

## Related pathways
Citrate cycle (TCA cycle); Arginine biosynthesis; Alanine, aspartate and glutamate metabolism; Glycine, serine and threonine metabolism; Cysteine and methionine metabolism; Valine, leucine and isoleucine biosynthesis; Lysine biosynthesis; Lysine degradation; Pyruvate metabolism; Propanoate metabolism; Methane metabolism
